Fatty Acid Degradation in an organism or community that the file does not name
Subsystem of lane121s003979_bin.1.s (franciscozorrilla/soil_auxo), a genome-scale metabolic model of an organism or community that the file does not name. It holds 5 reactions and 9 genes.
The model file names no subsystems; reactions are grouped by the subsystem or pathway that their identifiers have in BiGG, VMH, KEGG or MetaCyc, so a group may be only a fragment of its pathway.

reaction | equation | compartment | EC | gene rule | PMID
ACOAD1: Acyl-CoA dehydrogenase (butanoyl-CoA) | Crotonoyl-CoA + H+ + NADH -> Butanoyl-CoA + NAD+ | cytosol | 1.3.1.44, 1.3.1.9, 1.3.99.2 | NODE_12_length_155152_cov_92_551920_60 or NODE_24_length_38479_cov_125_888027_15 or NODE_24_length_38479_cov_125_888027_16 or NODE_5_length_282610_cov_126_462452_198 or NODE_7_length_205084_cov_103_760355_56 | -
ACOAD2: Acyl-CoA dehydrogenase (hexanoyl-CoA) | H+ + Trans-Hex-2-enoyl-CoA + NADH <-> Hexanoyl-CoA (n-C6:0CoA) + NAD+ | cytosol | 1.3.1.44 | NODE_24_length_38479_cov_125_888027_15 or NODE_24_length_38479_cov_125_888027_16 | -
ACOAD3: Acyl-CoA dehydrogenase (octanoyl-CoA) | NAD+ + Octanoyl-CoA (n-C8:0CoA) <-> H+ + NADH + Trans-Oct-2-enoyl-CoA | cytosol | 1.3.99.3 | NODE_24_length_38479_cov_125_888027_15 or NODE_24_length_38479_cov_125_888027_16 | -
FACOAL140: Fatty acid  CoA ligase  tetradecanoate | ATP + CoA + Tetradecanoate (n-C14:0) -> AMP + Diphosphate + Tetradecanoyl-CoA (n-C14:0CoA) | cytosol | - | NODE_1_length_1346747_cov_118_252067_1130 or NODE_1_length_1346747_cov_118_252067_174 or NODE_2_length_434209_cov_115_571879_369 or NODE_7_length_205084_cov_103_760355_123 | -
ACOAD6: Acyl-CoA dehydrogenase (tetradecanoyl-CoA) | NAD+ + Tetradecanoyl-CoA (n-C14:0CoA) <-> H+ + NADH + Trans-Tetradec-2-enoyl-CoA | cytosol | 1.3.99.3 | NODE_24_length_38479_cov_125_888027_15 or NODE_24_length_38479_cov_125_888027_16 | -